BA (cumbof/muODE): UDP-N-acetyl-D-glucosamine biosynthesis I
Organism: an organism or community that the file does not name
9 reactions and 4 genes.

reaction | equation | compartment | EC | gene rule | PMID
D-glucose-6-phosphate aldose-ketose-isomerase | D-glucose-6-phosphate <-> D-fructose-6-phosphate | cytosol | 5.3.1.9 | AP009256_1_241 | -
L-glutamine:D-fructose-6-phosphate isomerase (deaminating) | L-Glutamine + D-fructose-6-phosphate <-> L-Glutamate + D-Glucosamine phosphate | cytosol | 2.6.1.16 | AP009256_1_489 | -
L-glutamine:D-fructose-6-phosphate isomerase (deaminating) | L-Glutamine + 6-O-phosphonato-beta-D-fructofuranose <-> L-Glutamate + D-Glucosamine phosphate | cytosol | 2.6.1.16 | AP009256_1_489 | -
D-Glucosamine 1-phosphate 1,6-phosphomutase | D-Glucosamine1-phosphate <-> D-Glucosamine phosphate | cytosol | 5.4.2.10 | AP009256_1_1346 | -
beta-D-Glucose 6-phosphate ketol-isomerase | beta-D-Glucose 6-phosphate <-> D-fructose-6-phosphate | cytosol | 5.3.1.9 | AP009256_1_241 | -
alpha-D-Glucose 6-phosphate ketol-isomerase | D-glucose-6-phosphate <-> beta-D-Glucose 6-phosphate | cytosol | 5.3.1.9 | AP009256_1_241 | -
Acetyl-CoA:D-glucosamine-1-phosphate N-acetyltransferase | Acetyl-CoA + D-Glucosamine1-phosphate -> H+ + CoA + N-Acetyl-D-glucosamine1-phosphate | cytosol | 2.3.1.157 | AP009256_1_904 | -
UTP:N-acetyl-alpha-D-glucosamine-1-phosphate uridylyltransferase | UTP + N-Acetyl-D-glucosamine1-phosphate <-> PPi + UDP-N-acetylglucosamine | cytosol | 2.7.7.23 | AP009256_1_904 | -
alpha-D-Glucose 6-phosphate ketol-isomerase | 6-O-phosphonato-alpha-D-glucopyranose <-> 6-O-phosphonato-beta-D-fructofuranose | cytosol | 5.3.1.9 | AP009256_1_241 | -

Genes: AP009256_1_904, AP009256_1_489, AP009256_1_241, AP009256_1_1346